Cryptococcus_gattii_nt_10_gca_000935105.Cryp_gatt_NT-10_V1-O--161.4899768061569 (zoey-rw/soil_microbe_GEMs): Phenylpropanoid biosynthesis
Organism: Cryptococcus gattii
4 reactions and 1 gene.
The model file names no subsystems; reactions are grouped by the subsystem or pathway that their identifiers have in BiGG, VMH, KEGG or MetaCyc, so a group may be only a fragment of its pathway.

reaction | equation | compartment | EC | gene rule | PMID
UF00508_C: Coniferyl aldehyde:NADP+ oxidoreductase (CoA-feruloylating) (1.2.1.44) | feruloyl-CoA(4-) + H+ + NADPH(4-) <-> coenzyme A(4-) + coniferyl aldehyde + NADP(3-) | cytosol | 1.2.1.44 | - | -
UF00071_C: coniferyl alcohol:NADP+ oxidoreductase (1.1.1.194|1.1.1.195) | coniferyl aldehyde + H+ + NADPH(4-) <-> coniferol + NADP(3-) | cytosol | 1.1.1.194, 1.1.1.195 | - | -
UF01870_C: phenylacrylic acid decarboxylase (4.1.1.102) | trans-4-coumarate(1-) + H+ -> 4-vinylphenol + CO2 | cytosol | 4.1.1.102 | KJE00257 | -
UF01875_C: phenylacrylic acid decarboxylase (4.1.1.102) | vanillate + H+ -> guaiacol + CO2 | cytosol | 4.1.1.102 | KJE00257 | -